Folate biosynthesis in Blautia obeum (metagenomic species pangenome msp_0436)
Subsystem of Gut microbiome atlas model msp_0436, a genome-scale metabolic model of Blautia obeum (metagenomic species pangenome msp_0436). It holds 13 reactions.
The model file names no subsystems; reactions are grouped by the subsystem or pathway that their identifiers have in BiGG, VMH, KEGG or MetaCyc, so a group may be only a fragment of its pathway.

1. GTP 7,8-8,9-dihydrolase, EC 3.5.4.16
   H2O + GTP => Formamidopyrimidine nucleoside triphosphate  (cytosol)

2. Formamidopyrimidine nucleoside triphosphate 7,8-8,9-dihydrolase, EC 3.5.4.16
   H2O + Formamidopyrimidine nucleoside triphosphate <=> Formate + H+ + 2,5-Diaminopyrimidine nucleoside triphosphate  (cytosol)

3. GTP 7,8-8,9-dihydrolase, EC 3.5.4.16, 6.-.-.-
   2,5-Diaminopyrimidine nucleoside triphosphate <=> 2,5-Diamino-6-(5'-triphosphoryl-3',4'-trihydroxy-2'-oxopentyl)- amino-4-oxopyrimidine  (cytosol)

4. 2-Amino-4-hydroxy-6-(erythro-1,2,3-trihydroxypropyl), EC 3.5.4.16
   2,5-Diamino-6-(5'-triphosphoryl-3',4'-trihydroxy-2'-oxopentyl)- amino-4-oxopyrimidine => H2O + 7,8-Dihydroneopterin 3'-triphosphate  (cytosol)

5. 2-Amino-4-hydroxy-6-(erythro-1,2,3-trihydroxypropyl), EC 3.1.3.1
   3 H2O + 7,8-Dihydroneopterin 3'-triphosphate => 3 Phosphate + 3 H+ + Dihydroneopterin  (cytosol)

6. 2-Amino-4-hydroxy-6-(D-erythro-1,2,3-trihydroxypropyl)-7,8-, EC 4.1.2.25
   Dihydroneopterin <=> Glycolaldehyde + 6-hydroxymethyl dihydropterin  (cytosol)

7. 2-Amino-4-hydroxy-6-hydroxymethyl-7,8-dihydropteridine:4-, EC 2.5.1.15
   ABEE + 6-hydroxymethyl dihydropterin => H2O + Dihydropteroate  (cytosol)

8. 7,8-dihydropteroate:L-glutamate ligase (ADP-forming), EC 6.3.2.12, 6.3.2.17
   ATP + L-Glutamate + Dihydropteroate => ADP + Phosphate + H+ + Dihydrofolate  (cytosol)

9. ATP:2-amino-4-hydroxy-6-hydroxymethyl-7,8-dihydropteridine, EC 2.7.6.3
   ATP + 6-hydroxymethyl dihydropterin => AMP + 2-Amino-4-hydroxy-6-hydroxymethyl-7-8-dihydropteridinediphosphate  (cytosol)

10. 2-Amino-4-hydroxy-6-hydroxymethyl-7,8-dihydropteridine-, EC 2.5.1.15
   ABEE + 2-Amino-4-hydroxy-6-hydroxymethyl-7-8-dihydropteridinediphosphate => PPi + Dihydropteroate  (cytosol)

11. chorismate:L-glutamine aminotransferase, EC 2.6.1.85
   L-Glutamine + Chorismate => L-Glutamate + ADC  (cytosol)

12. Tetrahydrofolate:L-glutamate gamma-ligase (ADP-forming), EC 6.3.2.17
   ATP + L-Glutamate + Tetrahydrofolate => ADP + Phosphate + H+ + THF-L-glutamate  (cytosol)

13. 4-amino-4-deoxychorismate pyruvate-lyase, EC 4.1.3.38
   ADC => Pyruvate + H+ + ABEE  (cytosol)